A KEGG organism pathway
Organism: Bacillus cereus FRI-35 (Prokaryotes > Bacteria > Bacilli > Bacillus)
Derived from the reference map by orthology, which does not show that the pathway is active here.

Reaction sequence 1
1) Pyruvate => (S)-2-Acetolactate. (S)-2-Acetolactate + CO2 <=> 2 Pyruvate (R00226, EC 2.2.1.6). Catalysed by acetolactate synthase I/II/III large subunit: BCK_01390, BCK_03875, BCK_25340; acetolactate synthase I/III small subunit: ilvH (BCK_01385), BCK_25335.
2) (S)-2-Acetolactate <=> 3-Hydroxy-3-methyl-2-oxobutanoic acid (R05071, EC 1.1.1.86). Catalysed by ketol-acid reductoisomerase: BCK_01380, BCK_25330.
3) 3-Hydroxy-3-methyl-2-oxobutanoic acid => (R)-2,3-Dihydroxy-3-methylbutanoate. (R)-2,3-Dihydroxy-3-methylbutanoate + NADP+ <=> 3-Hydroxy-3-methyl-2-oxobutanoic acid + NADPH + H+ (R04440, EC 1.1.1.86). Catalysed by ketol-acid reductoisomerase: BCK_01380, BCK_25330.
  Alternative to steps 2-3: (S)-2-Acetolactate => (R)-2,3-Dihydroxy-3-methylbutanoate. (R)-2,3-Dihydroxy-3-methylbutanoate + NADP+ <=> (S)-2-Acetolactate + NADPH + H+ (R04439, EC 1.1.1.86). Catalysed by ketol-acid reductoisomerase: BCK_01380, BCK_25330.
4) (R)-2,3-Dihydroxy-3-methylbutanoate => 3-Methyl-2-oxobutanoic acid. (R)-2,3-Dihydroxy-3-methylbutanoate <=> 3-Methyl-2-oxobutanoic acid + H2O (R04441, EC 4.2.1.9). Catalysed by dihydroxy-acid dehydratase: BCK_25325.
5) 3-Methyl-2-oxobutanoic acid <=> L-Valine. L-Valine + 2-Oxoglutarate <=> 3-Methyl-2-oxobutanoic acid + L-Glutamate (R01214, EC 2.6.1.42). Catalysed by branched-chain amino acid aminotransferase: BCK_01395, BCK_25345.
6) New starting compound: 2-Oxobutanoate => (S)-2-Aceto-2-hydroxybutanoate. Pyruvate + 2-Oxobutanoate <=> (S)-2-Aceto-2-hydroxybutanoate + CO2 (R08648, EC 2.2.1.6). Catalysed by acetolactate synthase I/II/III large subunit: BCK_01390, BCK_03875, BCK_25340; acetolactate synthase I/III small subunit: ilvH, BCK_25335.
7) (S)-2-Aceto-2-hydroxybutanoate <=> (R)-3-Hydroxy-3-methyl-2-oxopentanoate (R05069, EC 1.1.1.86). Catalysed by ketol-acid reductoisomerase: BCK_01380, BCK_25330.
8) (R)-3-Hydroxy-3-methyl-2-oxopentanoate => (R)-2,3-Dihydroxy-3-methylpentanoate. (R)-2,3-Dihydroxy-3-methylpentanoate + NADP+ <=> (R)-3-Hydroxy-3-methyl-2-oxopentanoate + NADPH + H+ (R05068, EC 1.1.1.86). Catalysed by ketol-acid reductoisomerase: BCK_01380, BCK_25330.
9) (R)-2,3-Dihydroxy-3-methylpentanoate => (S)-3-Methyl-2-oxopentanoic acid. (R)-2,3-Dihydroxy-3-methylpentanoate <=> (S)-3-Methyl-2-oxopentanoic acid + H2O (R05070, EC 4.2.1.9). Catalysed by dihydroxy-acid dehydratase: BCK_25325.
10) (S)-3-Methyl-2-oxopentanoic acid <=> L-Isoleucine. L-Isoleucine + 2-Oxoglutarate <=> (S)-3-Methyl-2-oxopentanoic acid + L-Glutamate (R02199, EC 2.6.1.42). Catalysed by branched-chain amino acid aminotransferase: BCK_01395, BCK_25345.

Reaction sequence 2
1) Oxaloacetate + Acetyl-CoA => Citrate. Citrate + CoA <=> Acetyl-CoA + H2O + Oxaloacetate (R00351, EC 2.3.3.1, 2.3.3.5). Catalysed by citrate synthase: BCK_12250, BCK_23155.
2) Citrate => Isocitrate. Citrate <=> cis-Aconitate + H2O (R01325, EC 4.2.1.3). Catalysed by aconitate hydratase: BCK_17175. Then: Isocitrate <=> cis-Aconitate + H2O (R01900, EC 4.2.1.3). Catalysed by aconitate hydratase: BCK_17175. Alternatively: Citrate <=> Isocitrate (R01324, EC 4.2.1.3). Catalysed by aconitate hydratase: BCK_17175.
3) Isocitrate => 2-Oxoglutarate. Isocitrate + NADP+ <=> Oxalosuccinate + NADPH + H+ (R01899, EC 1.1.1.42). Catalysed by isocitrate dehydrogenase: BCK_12255. Then: Oxalosuccinate <=> 2-Oxoglutarate + CO2 (R00268, EC 1.1.1.42). Catalysed by isocitrate dehydrogenase: BCK_12255. Alternatively: Isocitrate + NADP+ <=> 2-Oxoglutarate + CO2 + NADPH + H+ (R00267, EC 1.1.1.42). Catalysed by isocitrate dehydrogenase: BCK_12255.

Reaction sequence 3
1) L-Glutamate => N-Acetyl-L-glutamate. Acetyl-CoA + L-Glutamate <=> CoA + N-Acetyl-L-glutamate (R00259, EC 2.3.1.1). Catalysed by amino-acid N-acetyltransferase: BCK_04030; glutamate N-acetyltransferase / amino-acid N-acetyltransferase: argJ (BCK_14540).
2) N-Acetyl-L-glutamate => N-Acetyl-L-glutamate 5-phosphate. ATP + N-Acetyl-L-glutamate <=> ADP + N-Acetyl-L-glutamate 5-phosphate (R02649, EC 2.7.2.8). Catalysed by acetylglutamate kinase: BCK_14545.
3) N-Acetyl-L-glutamate 5-phosphate => N-Acetyl-L-glutamate 5-semialdehyde. N-Acetyl-L-glutamate 5-semialdehyde + Orthophosphate + NADP+ <=> N-Acetyl-L-glutamate 5-phosphate + NADPH + H+ (R03443, EC 1.2.1.38). Catalysed by N-acetyl-gamma-glutamyl-phosphate reductase: argC (BCK_14535).
4) N-Acetyl-L-glutamate 5-semialdehyde => N-Acetylornithine. N-Acetylornithine + 2-Oxoglutarate <=> N-Acetyl-L-glutamate 5-semialdehyde + L-Glutamate (R02283, EC 2.6.1.11). Catalysed by acetylornithine/N-succinyldiaminopimelate aminotransferase: argD (BCK_14550), BCK_19760.
5) N-Acetylornithine => L-Ornithine. N-Acetylornithine + H2O <=> Acetate + L-Ornithine (R00669, EC 3.5.1.16). Catalysed by acetylornithine deacetylase: BCK_23355. Alternatively: N-Acetylornithine + L-Glutamate <=> L-Ornithine + N-Acetyl-L-glutamate (R02282, EC 2.3.1.35). Catalysed by glutamate N-acetyltransferase / amino-acid N-acetyltransferase: argJ.

Reaction sequence 4
1) 3-Methyl-2-oxobutanoic acid + Acetyl-CoA => alpha-Isopropylmalate. alpha-Isopropylmalate + CoA <=> Acetyl-CoA + 3-Methyl-2-oxobutanoic acid + H2O (R01213, EC 2.3.3.13). Catalysed by 2-isopropylmalate synthase: BCK_01375.
2) alpha-Isopropylmalate => (2R,3S)-3-Isopropylmalate. alpha-Isopropylmalate <=> 2-Isopropylmaleate + H2O (R03968, EC 4.2.1.33). Catalysed by 3-isopropylmalate/(R)-2-methylmalate dehydratase large subunit: BCK_01365; 3-isopropylmalate/(R)-2-methylmalate dehydratase small subunit: leuD (BCK_01360). Then: (2R,3S)-3-Isopropylmalate <=> 2-Isopropylmaleate + H2O (R04001, EC 4.2.1.33). Catalysed by 3-isopropylmalate/(R)-2-methylmalate dehydratase large subunit: BCK_01365; 3-isopropylmalate/(R)-2-methylmalate dehydratase small subunit: leuD.
3) (2R,3S)-3-Isopropylmalate => 4-Methyl-2-oxopentanoate. (2R,3S)-3-Isopropylmalate + NAD+ <=> (2S)-2-Isopropyl-3-oxosuccinate + NADH + H+ (R04426, EC 1.1.1.85). Catalysed by 3-isopropylmalate dehydrogenase: BCK_01370. Then: 4-Methyl-2-oxopentanoate + CO2 <=> (2S)-2-Isopropyl-3-oxosuccinate (R01652). Non-enzymatic.

Reaction sequence 5 (genes listed for only part of it)
1) Pyruvate => (R)-2-Methylmalate. Reaction R07399. No gene is listed for this step.
2) (R)-2-Methylmalate => 2-Methylmaleate. (R)-2-Methylmalate <=> 2-Methylmaleate + H2O (R03896, EC 4.2.1.35). Catalysed by 3-isopropylmalate/(R)-2-methylmalate dehydratase large subunit: BCK_01365; 3-isopropylmalate/(R)-2-methylmalate dehydratase small subunit: leuD.
3) 2-Methylmaleate => D-erythro-3-Methylmalate. 2-Methylmaleate + H2O <=> D-erythro-3-Methylmalate (R03898, EC 4.2.1.35). Catalysed by 3-isopropylmalate/(R)-2-methylmalate dehydratase large subunit: BCK_01365; 3-isopropylmalate/(R)-2-methylmalate dehydratase small subunit: leuD.
4) D-erythro-3-Methylmalate => 2-Oxobutanoate. 2-Oxobutanoate + CO2 + NADH + H+ <=> D-erythro-3-Methylmalate + NAD+ (R00994, EC 1.1.1.85). Catalysed by 3-isopropylmalate dehydrogenase: BCK_01370.

Further reactions
  L-Aspartate => 4-Phospho-L-aspartate. ATP + L-Aspartate <=> ADP + 4-Phospho-L-aspartate (R00480, EC 2.7.2.4). Catalysed by aspartate kinase: BCK_16250, BCK_25575.
  4-Phospho-L-aspartate => L-Aspartate 4-semialdehyde. L-Aspartate 4-semialdehyde + Orthophosphate + NADP+ <=> 4-Phospho-L-aspartate + NADPH + H+ (R02291, EC 1.2.1.11). Catalysed by aspartate-semialdehyde dehydrogenase: BCK_16245, BCK_22780.
  Links 2-Oxoglutarate + L-Phenylalanine and L-Glutamate + Phenylpyruvate. L-Phenylalanine + 2-Oxoglutarate <=> Phenylpyruvate + L-Glutamate (R00694, EC 2.6.1.1). Catalysed by aspartate aminotransferase: BCK_00650.
  Links 2-Oxoglutarate + L-Tyrosine and L-Glutamate + 3-(4-Hydroxyphenyl)pyruvate. L-Tyrosine + 2-Oxoglutarate <=> 3-(4-Hydroxyphenyl)pyruvate + L-Glutamate (R00734, EC 2.6.1.1). Catalysed by aspartate aminotransferase: BCK_00650.
  2-Oxoglutarate => Succinyl-CoA. 2 Reduced ferredoxin + Succinyl-CoA + CO2 + 2 H+ <=> 2 Oxidized ferredoxin + 2-Oxoglutarate + CoA (R01197, EC 1.2.7.11, 1.2.7.3). Catalysed by 2-oxoglutarate/2-oxoacid ferredoxin oxidoreductase subunit alpha: BCK_16370; 2-oxoglutarate/2-oxoacid ferredoxin oxidoreductase subunit beta: BCK_16375.
  2-Oxoglutarate => Succinyl-CoA. 2-Oxoglutarate + CoA + NAD+ <=> Succinyl-CoA + CO2 + NADH + H+ (R08549, EC 1.2.1.105). Catalysed by 2-oxoglutarate dehydrogenase E1 component: sucA (BCK_02050); dihydrolipoyl dehydrogenase: BCK_14365, BCK_15385, acoL (BCK_21035); 2-oxoglutarate dehydrogenase E2 component (dihydrolipoamide succinyltransferase): BCK_02055.
  2-Oxoadipate => Glutaryl-CoA. 2-Oxoadipate + CoA + NAD+ <=> Glutaryl-CoA + CO2 + NADH + H+ (R01933, EC 1.2.1.-). Catalysed by dihydrolipoyl dehydrogenase: BCK_14365, BCK_15385, acoL; 2-oxoglutarate dehydrogenase E2 component (dihydrolipoamide succinyltransferase): BCK_02055.
  Pyruvate => Acetyl-CoA. Pyruvate + CoA + NAD+ <=> Acetyl-CoA + CO2 + NADH + H+ (R00209, EC 1.2.1.104). Catalysed by pyruvate dehydrogenase E1 component subunit alpha: BCK_15370; pyruvate dehydrogenase E1 component subunit beta: BCK_15375; dihydrolipoyl dehydrogenase: BCK_14365, BCK_15385, acoL; pyruvate dehydrogenase E2 component (dihydrolipoyllysine-residue acetyltransferase): BCK_15380, BCK_21030.
  Pyruvate => Acetyl-CoA. 2 Reduced ferredoxin + Acetyl-CoA + CO2 + 2 H+ <=> 2 Oxidized ferredoxin + Pyruvate + CoA (R01196, EC 1.2.7.11). Catalysed by 2-oxoglutarate/2-oxoacid ferredoxin oxidoreductase subunit alpha: BCK_16370; 2-oxoglutarate/2-oxoacid ferredoxin oxidoreductase subunit beta: BCK_16375.
  (S)-2-Acetolactate => (R)-Acetoin. (S)-2-Acetolactate <=> (R)-Acetoin + CO2 (R02948, EC 4.1.1.5). Catalysed by acetolactate decarboxylase: BCK_03870.
  3-Methyl-2-oxobutanoic acid => 2-Methylpropanoyl-CoA. 3-Methyl-2-oxobutanoic acid + CoA + NAD+ <=> 2-Methylpropanoyl-CoA + CO2 + NADH + H+ (R01210, EC 1.2.1.25). Catalysed by 2-oxoisovalerate dehydrogenase E1 component subunit alpha: BCK_14370; 2-oxoisovalerate dehydrogenase E1 component subunit beta: BCK_14375; dihydrolipoyl dehydrogenase: BCK_14365, BCK_15385, acoL; 2-oxoisovalerate dehydrogenase E2 component (dihydrolipoyl transacylase): BCK_14380.
  2-Oxobutanoate <=> (S)-2-Aminobutanoate. (S)-2-Aminobutanoate + 2-Oxoglutarate <=> 2-Oxobutanoate + L-Glutamate (R10991, EC 2.6.1.42). Catalysed by branched-chain amino acid aminotransferase: BCK_01395, BCK_25345.
  (S)-3-Methyl-2-oxopentanoic acid => (S)-2-Methylbutanoyl-CoA. (S)-3-Methyl-2-oxopentanoic acid + CoA + NAD+ <=> (S)-2-Methylbutanoyl-CoA + CO2 + NADH + H+ (R03171, EC 1.2.1.25). Catalysed by 2-oxoisovalerate dehydrogenase E1 component subunit alpha: BCK_14370; 2-oxoisovalerate dehydrogenase E1 component subunit beta: BCK_14375; dihydrolipoyl dehydrogenase: BCK_14365, BCK_15385, acoL; 2-oxoisovalerate dehydrogenase E2 component (dihydrolipoyl transacylase): BCK_14380.
  Oxaloacetate <=> L-Aspartate. L-Aspartate + 2-Oxoglutarate <=> Oxaloacetate + L-Glutamate (R00355, EC 2.6.1.1). Catalysed by aspartate aminotransferase: BCK_00650.
  alpha-Isopropylmalate => (2R,3S)-3-Isopropylmalate. (2R,3S)-3-Isopropylmalate <=> alpha-Isopropylmalate (R10170, EC 4.2.1.33). Catalysed by 3-isopropylmalate/(R)-2-methylmalate dehydratase large subunit: BCK_01365; 3-isopropylmalate/(R)-2-methylmalate dehydratase small subunit: leuD.
  (2R,3S)-3-Isopropylmalate => 4-Methyl-2-oxopentanoate. (2R,3S)-3-Isopropylmalate + NAD+ <=> 4-Methyl-2-oxopentanoate + CO2 + NADH + H+ (R10052, EC 1.1.1.85). Catalysed by 3-isopropylmalate dehydrogenase: BCK_01370.
  4-Methyl-2-oxopentanoate <=> L-Leucine. L-Leucine + 2-Oxoglutarate <=> 4-Methyl-2-oxopentanoate + L-Glutamate (R01090, EC 2.6.1.42). Catalysed by branched-chain amino acid aminotransferase: BCK_01395, BCK_25345.
  4-Methyl-2-oxopentanoate => 3-Methylbutanoyl-CoA. 4-Methyl-2-oxopentanoate + CoA + NAD+ <=> 3-Methylbutanoyl-CoA + CO2 + NADH + H+ (R01651, EC 1.2.1.25). Catalysed by 2-oxoisovalerate dehydrogenase E1 component subunit alpha: BCK_14370; 2-oxoisovalerate dehydrogenase E1 component subunit beta: BCK_14375; dihydrolipoyl dehydrogenase: BCK_14365, BCK_15385, acoL; 2-oxoisovalerate dehydrogenase E2 component (dihydrolipoyl transacylase): BCK_14380.
  2-(2'-Methylthio)ethylmalic acid <=> 3-(2'-Methylthio)ethylmalic acid (R08620, EC 4.2.1.170). Catalysed by 3-isopropylmalate/(R)-2-methylmalate dehydratase large subunit: BCK_01365.
  Links 2-Oxo-5-methylthiopentanoic acid and Homomethionine. 2-Oxo-5-methylthiopentanoic acid + L-Amino acid <=> Homomethionine + 2-Oxo acid (R08622, EC 2.6.1.-). Catalysed by branched-chain amino acid aminotransferase: BCK_01395, BCK_25345.
  2-(3'-Methylthio)propylmalic acid <=> 3-(3'-Methylthio)propylmalic acid (R08624, EC 4.2.1.170). Catalysed by 3-isopropylmalate/(R)-2-methylmalate dehydratase large subunit: BCK_01365.
  Links 2-Oxo-6-methylthiohexanoic acid and Dihomomethionine. 2-Oxo-6-methylthiohexanoic acid + L-Amino acid <=> Dihomomethionine + 2-Oxo acid (R08626, EC 2.6.1.-). Catalysed by branched-chain amino acid aminotransferase: BCK_01395, BCK_25345.
  2-(4'-Methylthio)butylmalic acid <=> 3-(4'-Methylthio)butylmalic acid (R08628, EC 4.2.1.170). Catalysed by 3-isopropylmalate/(R)-2-methylmalate dehydratase large subunit: BCK_01365.
  2-(5'-Methylthio)pentylmalic acid <=> 3-(5'-Methylthio)pentylmalic acid (R08634, EC 4.2.1.170). Catalysed by 3-isopropylmalate/(R)-2-methylmalate dehydratase large subunit: BCK_01365.
  2-(6'-Methylthio)hexylmalic acid <=> 3-(6'-Methylthio)hexylmalic acid (R08641, EC 4.2.1.170). Catalysed by 3-isopropylmalate/(R)-2-methylmalate dehydratase large subunit: BCK_01365.
  2-(7'-Methylthio)heptylmalic acid <=> 3-(7'-Methylthio)heptylmalic acid (R08645, EC 4.2.1.170). Catalysed by 3-isopropylmalate/(R)-2-methylmalate dehydratase large subunit: BCK_01365.

The pathway described above: 2-Oxocarboxylic acid metabolism - Bacillus cereus FRI-35
KEGG pathway bcer01210
Class: Pathway map

Modules complete in this genome
  Valine/isoleucine biosynthesis, pyruvate => valine / 2-oxobutanoate => isoleucine (M00019)
  Ornithine biosynthesis, glutamate => ornithine (M00028)
  Citrate cycle, first carbon oxidation, oxaloacetate => 2-oxoglutarate (M00010)
  Citrate cycle, second carbon oxidation, 2-oxoglutarate => oxaloacetate (M00011)
  Leucine biosynthesis, 2-oxoisovalerate => 2-oxoisocaproate (M00432)
  Pyruvate oxidation, pyruvate => acetyl-CoA (M00307)
